Sulfur cycle - Urbifossiella limnaea
KEGG pathway uli01320
Organism: Urbifossiella limnaea (Prokaryotes > Bacteria > Planctomycetota > Urbifossiella)
The steps and any description are KEGG's general ones. This genome's genes are matched to them by orthology.
Only part of this genome's gene assignments is listed here.
Class: Pathway map

Sulfur is one of the six most common chemical elements CHNOPS that constitute living organisms. This map shows a biogeochemical cycle of sulfur compounds and how different microorganisms are responsible for chemical transformations under different environments including atmospheric, hydrospheric and lithospheric environments. Details of chemical reactions and responsible enzymes are shown in map00920 for Sulfur metabolism. Here chemical transformations are represented by KEGG modules, including sulfur reduction from elemental sulfur to hydrogen sulfide by sulfur-reducing bacteria and archaea, sulfide oxidation from hydrogen sulfide to elemental sulfur by sulfur-oxidizing phototrophs, sulfur oxidataion from thiosulfate to sulfate by sulfur-oxidizing chemotrophs, dissimilatory sulfate reduction by sulfate-reducing bacteria and archaea, and assimilatory sulfate reduction by both prokaryotes and eukaryotes excluding animals.

Assimilatory sulfate reduction, sulfate => H2S (module M00176, complete in this genome)
1) Sulfate => Adenylyl sulfate. ATP + Sulfate <=> Diphosphate + Adenylyl sulfate (R00529, EC 2.7.7.4). Catalysed by bifunctional enzyme CysN/CysC: cysNC (ETAA1_58160); sulfate adenylyltransferase subunit 2: cysD (ETAA1_58150).
2) Adenylyl sulfate => 3'-Phosphoadenylyl sulfate. ATP + Adenylyl sulfate <=> ADP + 3'-Phosphoadenylyl sulfate (R00509, EC 2.7.1.25). Catalysed by adenylylsulfate kinase: cysC (ETAA1_56520); bifunctional enzyme CysN/CysC: cysNC.
3) 3'-Phosphoadenylyl sulfate => Sulfite. Thioredoxin + 3'-Phosphoadenylyl sulfate <=> Thioredoxin disulfide + Sulfite + Adenosine 3',5'-bisphosphate (R02021, EC 1.8.4.8). Catalysed by phosphoadenosine phosphosulfate reductase: cysH (ETAA1_58130).
4) Sulfite => Hydrogen sulfide. Hydrogen sulfide + 6 Oxidized ferredoxin + 3 H2O <=> Sulfite + 6 Reduced ferredoxin + 6 H+ (R00859, EC 1.8.7.1). Catalysed by sulfite reductase (ferredoxin): sir (ETAA1_39880).

Further reactions
- Hydrogen sulfide => L-Cysteine. O-Acetyl-L-serine + Hydrogen sulfide <=> L-Cysteine + Acetate (R00897, EC 2.5.1.47). Catalysed by cysteine synthase: cysK1 (ETAA1_19480).

Modules complete in this genome
- Cysteine biosynthesis, serine => cysteine (M00021)
- Assimilatory sulfate reduction, sulfate => H2S (M00176)
